iCW773_retgems (tibbdc/mcCGL1): Transport (part 1 of 2)
Organism: Corynebacterium glutamicum ATCC 13032
268 reactions and 83 genes.
The model file names no subsystems; reactions are grouped by the subsystem or pathway that their identifiers have in BiGG, VMH, KEGG or MetaCyc, so a group may be only a fragment of its pathway.

- H2O [cytosol] + Sucrose [extracellular space] -> D-Fructose 6-phosphate [cytosol] + D-Glucose 6-phosphate [cytosol]. PTS system, sucrose-specific IIA component (SUCptsp) (EC 2.7.1.69), encoded by CGL_RS15125.
- D-Fructose 6-phosphate [cytosol] -> D-Fructose 6-phosphate [extracellular space]. (F6Ptex_reverse), no gene assigned.
- D-Glucose 6-phosphate [cytosol] -> D-Glucose 6-phosphate [extracellular space]. (G6Ptex_reverse), no gene assigned.
- ATP [cytosol] + Coenzyme A [cytosol] + Decanoate (n-C10:0) [extracellular space] + H+ [extracellular space] -> AMP [cytosol] + Decanoyl-CoA (n-C10:0CoA) [cytosol] + H+ [cytosol] + Diphosphate [cytosol]. fatty-acid-CoA ligase (decanoate transport via vectoral Co-A coupling) (FACOAL100t2pp_num1) (EC 6.2.1.3), encoded by CGL_RS02045 and CGL_RS11385.
- ATP [cytosol] + Coenzyme A [cytosol] + Dodecanoate (n-C12:0) [extracellular space] + H+ [extracellular space] -> AMP [cytosol] + Dodecanoyl-CoA (n-C12:0CoA) [cytosol] + H+ [cytosol] + Diphosphate [cytosol]. fatty-acid-CoA ligase (dodecanoate transport via vectoral Co-A coupling) (FACOAL120t2pp_num1) (EC 6.2.1.3), encoded by CGL_RS02045 and CGL_RS11385.
- ATP [cytosol] + Coenzyme A [cytosol] + H+ [extracellular space] + tetradecanoate (n-C14:0) [extracellular space] -> AMP [cytosol] + H+ [cytosol] + Diphosphate [cytosol] + Tetradecanoyl-CoA (n-C14:0CoA) [cytosol]. fatty-acid-CoA ligase (tetradecanoate transport via vectoral Co-A coupling) (FACOAL140t2pp_num1) (EC 6.2.1.3), encoded by CGL_RS02045 and CGL_RS11385.
- ATP [cytosol] + Coenzyme A [cytosol] + H+ [extracellular space] + tetradecenoate (n-C14:1) [extracellular space] -> AMP [cytosol] + H+ [cytosol] + Diphosphate [cytosol] + Tetradecenoyl-CoA (n-C14:1CoA) [cytosol]. fatty-acid-CoA ligase (tetradecenoate transport via vectoral Co-A coupling) (FACOAL141t2pp_num1) (EC 6.2.1.3), encoded by CGL_RS02045 and CGL_RS11385.
- ATP [cytosol] + Coenzyme A [cytosol] + H+ [extracellular space] + Hexadecanoate (n-C16:0) [extracellular space] -> AMP [cytosol] + H+ [cytosol] + Palmitoyl-CoA (n-C16:0CoA) [cytosol] + Diphosphate [cytosol]. fatty-acid-CoA ligase (hexadecanoate transport via vectoral Co-A coupling) (FACOAL160t2pp_num1) (EC 6.2.1.3), encoded by CGL_RS02045 and CGL_RS11385.
- ATP [cytosol] + Coenzyme A [cytosol] + H+ [extracellular space] + Hexadecenoate (n-C16:1) [extracellular space] -> AMP [cytosol] + H+ [cytosol] + Hexadecenoyl-CoA (n-C16:1CoA) [cytosol] + Diphosphate [cytosol]. fatty-acid-CoA ligase (hexadecenoate transport via vectoral Co-A coupling) (FACOAL161t2pp_num1) (EC 6.2.1.3), encoded by CGL_RS02045 and CGL_RS11385.
- ATP [cytosol] + Coenzyme A [cytosol] + H+ [extracellular space] + octadecanoate (n-C18:0) [extracellular space] -> AMP [cytosol] + H+ [cytosol] + Diphosphate [cytosol] + Stearoyl-CoA (n-C18:0CoA) [cytosol]. fatty-acid-CoA ligase (octadecanoate transport via vectoral Co-A coupling) (FACOAL180t2pp_num1) (EC 6.2.1.3), encoded by CGL_RS02045 and CGL_RS11385.
- ATP [cytosol] + Coenzyme A [cytosol] + H+ [extracellular space] + octadecenoate (n-C18:1) [extracellular space] -> AMP [cytosol] + H+ [cytosol] + Octadecenoyl-CoA (n-C18:1CoA) [cytosol] + Diphosphate [cytosol]. fatty-acid-CoA ligase (octadecenoate transport via vectoral Co-A coupling) (FACOAL181t2pp_num1) (EC 6.2.1.3), encoded by CGL_RS02045 and CGL_RS11385.
- ATP [cytosol] + Coenzyme A [cytosol] + H+ [extracellular space] + Hexanoate (n-C6:0) [extracellular space] -> AMP [cytosol] + H+ [cytosol] + Hexanoyl-CoA (n-C6:0CoA) [cytosol] + Diphosphate [cytosol]. fatty-acid-CoA ligase (hexanoate transport via vectoral Co-A coupling) (FACOAL60t2pp_num1) (EC 6.2.1.3), encoded by CGL_RS02045 and CGL_RS11385.
- ATP [cytosol] + Coenzyme A [cytosol] + H+ [extracellular space] + octanoate (n-C8:0) [extracellular space] -> AMP [cytosol] + H+ [cytosol] + Octanoyl-CoA (n-C8:0CoA) [cytosol] + Diphosphate [cytosol]. fatty-acid-CoA ligase (octanoate transport via vectoral Co-A coupling) (FACOAL80t2pp_num1) (EC 6.2.1.3), encoded by CGL_RS02045 and CGL_RS11385.
- ATP [cytosol] + H2O [cytosol] + potassium [extracellular space] -> ADP [cytosol] + H+ [cytosol] + potassium [cytosol] + Phosphate [cytosol]. Potassium ABC transporter (Kabcpp_num1), encoded by Cgl0777.
- 3 H+ [extracellular space] + 2 Sodium [cytosol] -> 3 H+ [cytosol] + 2 Sodium [extracellular space]. sodium proton antiporter (H:NA is 1.5) (NAt3_1p5pp_num1), encoded by mnhD(Cgl0267).
- 2 H+ [extracellular space] + Sodium [cytosol] -> 2 H+ [cytosol] + Sodium [extracellular space]. sodium proton antiporter (H:NA is 2) (NAt3_2pp_num1), encoded by mnhD(Cgl0267).
- Ammonium [extracellular space] -> Ammonium [cytosol]. ammonia reversible transport (NH4tpp_num1), encoded by CGL_RS10240.
- ATP [cytosol] + H2O [cytosol] + Zinc [cytosol] -> ADP [cytosol] + H+ [cytosol] + Phosphate [cytosol] + Zinc [extracellular space]. Zinc (Zn+2) ABC transporter, efflux (ZN2abcpp_num1), encoded by CGL_RS00165 and aztB and aztA.
- Fe2+ [extracellular space] -> Fe2+ [cytosol]. iron (+2) transport in via permease (no H+) (FE2tpp_num1), encoded by zupT(Cgl1434).
- 2 Undecaprenyl-diphospho-N-acetylmuramoyl-(N-acetylglucosamine)-L-ala-D-glu-meso-2,6-diaminopimeloyl-D-ala-D-ala [cytosol] -> 2 H+ [cytosol] + two linked disacharide pentapeptide murein units (uncrosslinked, middle of chain) [extracellular space] + 2 Undecaprenyl diphosphate [cytosol]. murein polymerizing transglycosylase (MPTG_num1), encoded by CGL_RS14880.
- two linked disacharide pentapeptide murein units (uncrosslinked, middle of chain) [extracellular space] + Undecaprenyl-diphospho-N-acetylmuramoyl-(N-acetylglucosamine)-L-ala-D-glu-meso-2,6-diaminopimeloyl-D-ala-D-ala [cytosol] -> H+ [cytosol] + Three linked disacharide pentapeptide murein units (uncrosslinked, middle of chain) [extracellular space] + Undecaprenyl diphosphate [cytosol]. murein polymerizing transglycosylase 2 (three linked units) (MPTG2_num1), encoded by CGL_RS14880.
- two linked disacharide pentapeptide murein units (uncrosslinked, middle of chain) [extracellular space] + Undecaprenyl-diphospho-N-acetylmuramoyl-(N-acetylglucosamine)-L-ala-D-glu-meso-2,6-diaminopimeloyl-D-ala-D-ala [cytosol] -> H+ [cytosol] + Three linked disacharide pentapeptide murein units (uncrosslinked, middle of chain) [extracellular space] + Undecaprenyl diphosphate [cytosol]. murein polymerizing transglycosylase 2 (three linked units) (MPTG2_num2), encoded by Cgl0325.
- two linked disacharide pentapeptide murein units (uncrosslinked, middle of chain) [extracellular space] + Undecaprenyl-diphospho-N-acetylmuramoyl-(N-acetylglucosamine)-L-ala-D-glu-meso-2,6-diaminopimeloyl-D-ala-D-ala [cytosol] -> H+ [cytosol] + Three linked disacharide pentapeptide murein units (uncrosslinked, middle of chain) [extracellular space] + Undecaprenyl diphosphate [cytosol]. murein polymerizing transglycosylase 2 (three linked units) (MPTG2_num3), encoded by CGL_RS01705.
- two linked disacharide pentapeptide murein units (uncrosslinked, middle of chain) [extracellular space] + Undecaprenyl-diphospho-N-acetylmuramoyl-(N-acetylglucosamine)-L-ala-D-glu-meso-2,6-diaminopimeloyl-D-ala-D-ala [cytosol] -> H+ [cytosol] + Three linked disacharide pentapeptide murein units (uncrosslinked, middle of chain) [extracellular space] + Undecaprenyl diphosphate [cytosol]. murein polymerizing transglycosylase 2 (three linked units) (MPTG2_num4), encoded by CGL_RS01815.
- Formate [extracellular space] + 2 H+ [cytosol] + Ubiquinone-8 [cytosol] -> CO2 [cytosol] + H+ [extracellular space] + Ubiquinol-8 [cytosol]. formate dehydrogenase (quinone-8) (FDH4pp_num1) (EC 1.2.2.1), encoded by fdhD.
- Formate [extracellular space] + 2 H+ [cytosol] + Menaquinone 8 [cytosol] -> CO2 [cytosol] + H+ [extracellular space] + Menaquinol 8 [cytosol]. Formate Dehydrogenase (menaquinone-8) (FDH5pp_num1) (EC 1.2.2.1), encoded by fdhD.
- N-Acetylmuramate [extracellular space] + Phosphoenolpyruvate [cytosol] -> N-acetylmuramate 6-phosphate [cytosol] + Pyruvate [cytosol]. N-acetylmuramate transport via PEP:Pyr PTS (ACMUMptspp_num1) (EC 2.7.3.9), encoded by ptsP(Cgl1933).
- H+ [cytosol] + Pyruvate [cytosol] -> H+ [extracellular space] + Pyruvate [extracellular space]. (PYRt2rpp_reverse), no gene assigned.
- ATP [cytosol] + Glycine betaine [extracellular space] + H2O [cytosol] -> ADP [cytosol] + Glycine betaine [cytosol] + H+ [cytosol] + Phosphate [cytosol]. Glycine betaine transport via ABC system (GLYBabcpp_num1), encoded by betP.
- ATP [cytosol] + H2O [cytosol] + 1,2-didodecanoyl-sn-glycerol 3-phosphate [cytosol] -> ADP [cytosol] + H+ [cytosol] + 1,2-didodecanoyl-sn-glycerol 3-phosphate [extracellular space] + Phosphate [cytosol]. phosphatidate transport via ABC system (n-C12:0) (PA120abcpp_num1), encoded by CGL_RS06085 and CGL_RS06090 and CGL_RS06095.
- ATP [cytosol] + H2O [cytosol] + 1,2-ditetradecanoyl-sn-glycerol 3-phosphate [cytosol] -> ADP [cytosol] + H+ [cytosol] + 1,2-ditetradecanoyl-sn-glycerol 3-phosphate [extracellular space] + Phosphate [cytosol]. phosphatidate transport via ABC system (n-C14:0) (PA140abcpp_num1), encoded by CGL_RS06085 and CGL_RS06090 and CGL_RS06095.
- ATP [cytosol] + H2O [cytosol] + 1,2-ditetradec-7-enoyl-sn-glycerol 3-phosphate [cytosol] -> ADP [cytosol] + H+ [cytosol] + 1,2-ditetradec-7-enoyl-sn-glycerol 3-phosphate [extracellular space] + Phosphate [cytosol]. phosphatidate transport via ABC system (n-C14:1) (PA141abcpp_num1), encoded by CGL_RS06085 and CGL_RS06090 and CGL_RS06095.
- ATP [cytosol] + H2O [cytosol] + 1,2-dihexadecanoyl-sn-glycerol 3-phosphate [cytosol] -> ADP [cytosol] + H+ [cytosol] + 1,2-dihexadecanoyl-sn-glycerol 3-phosphate [extracellular space] + Phosphate [cytosol]. phosphatidate transport via ABC system (n-C16:0) (PA160abcpp_num1), encoded by CGL_RS06085 and CGL_RS06090 and CGL_RS06095.
- ATP [cytosol] + H2O [cytosol] + 1,2-dihexadec-9-enoyl-sn-glycerol 3-phosphate [cytosol] -> ADP [cytosol] + H+ [cytosol] + 1,2-dihexadec-9-enoyl-sn-glycerol 3-phosphate [extracellular space] + Phosphate [cytosol]. phosphatidate transport via ABC system (n-C16:1) (PA161abcpp_num1), encoded by CGL_RS06085 and CGL_RS06090 and CGL_RS06095.
- ATP [cytosol] + H2O [cytosol] + 1,2-dioctadecanoyl-sn-glycerol 3-phosphate [cytosol] -> ADP [cytosol] + H+ [cytosol] + 1,2-dioctadecanoyl-sn-glycerol 3-phosphate [extracellular space] + Phosphate [cytosol]. phosphatidate transport via ABC system (n-C18:0) (PA180abcpp_num1), encoded by CGL_RS06085 and CGL_RS06090 and CGL_RS06095.
- ATP [cytosol] + H2O [cytosol] + 1,2-dioctadec-11-enoyl-sn-glycerol 3-phosphate [cytosol] -> ADP [cytosol] + H+ [cytosol] + 1,2-dioctadec-11-enoyl-sn-glycerol 3-phosphate [extracellular space] + Phosphate [cytosol]. phosphatidate transport via ABC system (n-C18:1) (PA181abcpp_num1), encoded by CGL_RS06085 and CGL_RS06090 and CGL_RS06095.
- ATP [cytosol] + H2O [cytosol] + Phosphatidylglycerophosphate (didodecanoyl, n-C12:0) [cytosol] -> ADP [cytosol] + H+ [cytosol] + Phosphatidylglycerophosphate (didodecanoyl, n-C12:0) [extracellular space] + Phosphate [cytosol]. phosphatidylglycerophosphate transport via ABC system (n-C12:0) (PGP120abcpp_num1), encoded by CGL_RS06085 and CGL_RS06090 and CGL_RS06095.
- ATP [cytosol] + H2O [cytosol] + Phosphatidylglycerophosphate (ditetradecanoyl, n-C14:0) [cytosol] -> ADP [cytosol] + H+ [cytosol] + Phosphatidylglycerophosphate (ditetradecanoyl, n-C14:0) [extracellular space] + Phosphate [cytosol]. phosphatidylglycerophosphate transport via ABC system (n-C14:0) (PGP140abcpp_num1), encoded by CGL_RS06085 and CGL_RS06090 and CGL_RS06095.
- ATP [cytosol] + H2O [cytosol] + Phosphatidylglycerophosphate (ditetradec-7-enoyl, n-C14:1) [cytosol] -> ADP [cytosol] + H+ [cytosol] + Phosphatidylglycerophosphate (ditetradec-7-enoyl, n-C14:1) [extracellular space] + Phosphate [cytosol]. phosphatidylglycerophosphate transport via ABC system (n-C14:1) (PGP141abcpp_num1), encoded by CGL_RS06085 and CGL_RS06090 and CGL_RS06095.
- ATP [cytosol] + H2O [cytosol] + Phosphatidylglycerophosphate (dihexadecanoyl, n-C16:0) [cytosol] -> ADP [cytosol] + H+ [cytosol] + Phosphatidylglycerophosphate (dihexadecanoyl, n-C16:0) [extracellular space] + Phosphate [cytosol]. phosphatidylglycerophosphate transport via ABC system (n-C16:0) (PGP160abcpp_num1), encoded by CGL_RS06085 and CGL_RS06090 and CGL_RS06095.
- ATP [cytosol] + H2O [cytosol] + Phosphatidylglycerophosphate (dihexadec-9-enoyl, n-C16:1) [cytosol] -> ADP [cytosol] + H+ [cytosol] + Phosphatidylglycerophosphate (dihexadec-9-enoyl, n-C16:1) [extracellular space] + Phosphate [cytosol]. phosphatidylglycerophosphate transport via ABC system (n-C16:1) (PGP161abcpp_num1), encoded by CGL_RS06085 and CGL_RS06090 and CGL_RS06095.
- ATP [cytosol] + H2O [cytosol] + Phosphatidylglycerophosphate (dioctadecanoyl, n-C18:0) [cytosol] -> ADP [cytosol] + H+ [cytosol] + Phosphatidylglycerophosphate (dioctadecanoyl, n-C18:0) [extracellular space] + Phosphate [cytosol]. phosphatidylglycerophosphate transport via ABC system (n-C18:0) (PGP180abcpp_num1), encoded by CGL_RS06085 and CGL_RS06090 and CGL_RS06095.
- ATP [cytosol] + H2O [cytosol] + Phosphatidylglycerophosphate (dioctadec-11-enoyl, n-C18:1) [cytosol] -> ADP [cytosol] + H+ [cytosol] + Phosphatidylglycerophosphate (dioctadec-11-enoyl, n-C18:1) [extracellular space] + Phosphate [cytosol]. phosphatidylglycerophosphate transport via ABC system (n-C18:1) (PGP181abcpp_num1), encoded by CGL_RS06085 and CGL_RS06090 and CGL_RS06095.
- ATP [cytosol] + H2O [cytosol] + Protoheme [cytosol] -> ADP [cytosol] + H+ [cytosol] + Protoheme [extracellular space] + Phosphate [cytosol]. protoheme transport via ABC system (PHEMEabcpp_num1), encoded by CGL_RS06085 and CGL_RS06090 and CGL_RS06095.
- H+ [extracellular space] + L-Proline [cytosol] -> H+ [cytosol] + L-Proline [extracellular space]. L-proline transport out via proton antiport (PROt3pp), no gene assigned.
- Phosphoenolpyruvate [cytosol] + Trehalose [extracellular space] -> Pyruvate [cytosol] + alpha,alpha'-Trehalose 6-phosphate [cytosol]. trehalose transport via PEP:Pyr PTS (TREptspp_num1), encoded by ptsP(Cgl1933).
- Ammonium [cytosol] -> Ammonium [extracellular space]. (NH4tpp reverse num1), encoded by CGL_RS10240.
- H+ [cytosol] + Nitrite [cytosol] -> H+ [extracellular space] + Nitrite [extracellular space]. (NO2t2rpp_reverse), no gene assigned.
- O2 [cytosol] -> O2 [extracellular space]. (O2tpp_reverse), no gene assigned.
- H+ [cytosol] + Phosphate [cytosol] -> H+ [extracellular space] + Phosphate [extracellular space]. (PIt2rpp_reverse), encoded by CGL_RS02340.
- ATP [cytosol] + H2O [cytosol] + 3 H+ [cytosol] -> ADP [cytosol] + 4 H+ [extracellular space] + Phosphate [cytosol]. ATP synthase (ATPS4rpp_reverse) (EC 7.1.2.2), encoded by CGL_RS06045 and CGL_RS06035 and atpA and CGL_RS06020 and atpD and CGL_RS06025 and CGL_RS06015 and atpB.
- meso-2,6-Diaminoheptanedioate [cytosol] -> meso-2,6-Diaminoheptanedioate [extracellular space]. (26DAHtex_reverse), no gene assigned.
- 3'-AMP [cytosol] -> 3'-AMP [extracellular space]. (3AMPtex_reverse), no gene assigned.
- 3'-cmp [cytosol] -> 3'-cmp [extracellular space]. (3CMPtex_reverse), no gene assigned.
- 3'-GMP [cytosol] -> 3'-GMP [extracellular space]. (3GMPtex_reverse), no gene assigned.
- 3'-UMP [cytosol] -> 3'-UMP [extracellular space]. (3UMPtex_reverse), no gene assigned.
- 4-Aminobutanoate [cytosol] -> 4-Aminobutanoate [extracellular space]. (ABUTtex_reverse), encoded by CGL_RS05125.
- Acetaldehyde [cytosol] -> Acetaldehyde [extracellular space]. (ACALDtpp_reverse), no gene assigned.
- N-Acetyl-D-glucosamine 1-phosphate [cytosol] -> N-Acetyl-D-glucosamine 1-phosphate [extracellular space]. (ACGAM1Ptex_reverse), no gene assigned.
- N-Acetyl-D-glucosamine [cytosol] -> N-Acetyl-D-glucosamine [extracellular space]. (ACGAtex_reverse), no gene assigned.
- N-Acetyl-D-mannosamine [cytosol] -> N-Acetyl-D-mannosamine [extracellular space]. (ACMANAtex_reverse), no gene assigned.
- N-Acetyl-D-mannosamine [extracellular space] + Phosphoenolpyruvate [cytosol] -> N-Acetyl-D-mannosamine 6-phosphate [cytosol] + Pyruvate [cytosol]. N-acetyl-D-mannosamine transport via PTS (ACMANAptspp_num1) (EC 2.7.3.9), encoded by ptsP(Cgl1933).
- N-Acetyl-D-mannosamine [extracellular space] + Phosphoenolpyruvate [cytosol] -> N-Acetyl-D-mannosamine 6-phosphate [cytosol] + Pyruvate [cytosol]. N-acetyl-D-mannosamine transport via PTS (ACMANAptspp_num2) (EC 2.7.3.9), encoded by CGL_RS09640.
- O-Acetyl-L-serine [cytosol] -> O-Acetyl-L-serine [extracellular space]. (ACSERtex_reverse), no gene assigned.
- Acetate [cytosol] + H+ [cytosol] -> Acetate [extracellular space] + H+ [extracellular space]. (ACt2rpp_reverse), encoded by CGL_RS04190.
- Adenine [cytosol] + H+ [cytosol] -> Adenine [extracellular space] + H+ [extracellular space]. (ADEt2rpp_reverse), no gene assigned.
- 2-Oxoglutarate [cytosol] + H+ [cytosol] -> 2-Oxoglutarate [extracellular space] + H+ [extracellular space]. (AKGt2rpp_reverse), no gene assigned.
- D-Alanyl-D-alanine [cytosol] -> D-Alanyl-D-alanine [extracellular space]. (ALAALAtex_reverse), no gene assigned.
- L-Alanine [cytosol] -> L-Alanine [extracellular space]. (ALAtex_reverse), no gene assigned.
- AMP [cytosol] -> AMP [extracellular space]. (AMPtex_reverse), no gene assigned.
- L-Arginine [cytosol] + Ornithine [extracellular space] -> L-Arginine [extracellular space] + Ornithine [cytosol]. (ARGORNt7pp_reverse), encoded by CGL_RS04850.
- L-Asparagine [cytosol] + H+ [cytosol] -> L-Asparagine [extracellular space] + H+ [extracellular space]. (ASNt2rpp_reverse), no gene assigned.
- beta-Alanine [cytosol] -> beta-Alanine [extracellular space]. (BALAtex_reverse), no gene assigned.
- Cys-Gly [cytosol] -> Cys-Gly [extracellular space]. (CGLYtex_reverse), no gene assigned.
- Citrate [cytosol] -> Citrate [extracellular space]. (CITtex_reverse), no gene assigned.
- D-Carnitine [cytosol] + H+ [cytosol] -> D-Carnitine [extracellular space] + H+ [extracellular space]. (CRNDt2rpp_reverse), no gene assigned.
- L-Carnitine [cytosol] + H+ [cytosol] -> L-Carnitine [extracellular space] + H+ [extracellular space]. (CRNt2rpp_reverse), no gene assigned.
- crotonobetaine [cytosol] + H+ [cytosol] -> crotonobetaine [extracellular space] + H+ [extracellular space]. (CTBTt2rpp_reverse), encoded by CGL_RS15250.
- Cu+ [cytosol] -> Cu+ [extracellular space]. (CUtex_reverse), no gene assigned.
- Hydrogen cyanide [cytosol] -> Hydrogen cyanide [extracellular space]. (CYANtex_reverse), no gene assigned.
- Cytidine [cytosol] + H+ [cytosol] -> Cytidine [extracellular space] + H+ [extracellular space]. (CYTDt2rpp_reverse), no gene assigned.
- Deoxyadenosine [cytosol] -> Deoxyadenosine [extracellular space]. (DADNtex_reverse), no gene assigned.
- D-Alanine [cytosol] -> D-Alanine [extracellular space]. (DALAtex_reverse), no gene assigned.
- dAMP [cytosol] -> dAMP [extracellular space]. (DAMPtex_reverse), no gene assigned.
- dCMP [cytosol] -> dCMP [extracellular space]. (DCMPtex_reverse), no gene assigned.
- Deoxycytidine [cytosol] -> Deoxycytidine [extracellular space]. (DCYTtex_reverse), no gene assigned.
- dGMP [cytosol] -> dGMP [extracellular space]. (DGMPtex_reverse), no gene assigned.
- Deoxyguanosine [cytosol] -> Deoxyguanosine [extracellular space]. (DGSNtex_reverse), no gene assigned.
- Dihydroxyacetone [cytosol] -> Dihydroxyacetone [extracellular space]. (DHAtpp_reverse), no gene assigned.
- dIMP [cytosol] -> dIMP [extracellular space]. (DIMPtex_reverse), no gene assigned.
- Deoxyinosine [cytosol] -> Deoxyinosine [extracellular space]. (DINStex_reverse), no gene assigned.
- H+ [cytosol] + D-Lactate [cytosol] -> H+ [extracellular space] + D-Lactate [extracellular space]. (D LACt2pp reverse), no gene assigned.
- Dimethyl sulfoxide [cytosol] -> Dimethyl sulfoxide [extracellular space]. (DMSOtex_reverse), no gene assigned.
- Dimethyl sulfide [cytosol] -> Dimethyl sulfide [extracellular space]. (DMStex_reverse), no gene assigned.
- dTMP [cytosol] -> dTMP [extracellular space]. (DTMPtex_reverse), no gene assigned.
- dUMP [cytosol] -> dUMP [extracellular space]. (DUMPtex_reverse), no gene assigned.
- Deoxyuridine [cytosol] -> Deoxyuridine [extracellular space]. (DURItex_reverse), no gene assigned.
- Ethanolamine [cytosol] -> Ethanolamine [extracellular space]. (ETHAtex_reverse), no gene assigned.
- Ethanol [cytosol] -> Ethanol [extracellular space]. (ETOHtrpp_reverse), no gene assigned.
- D-Fructose [cytosol] -> D-Fructose [extracellular space]. (FRUtex_reverse), no gene assigned.
- D-Fructuronate [cytosol] + H+ [cytosol] -> D-Fructuronate [extracellular space] + H+ [extracellular space]. (FRUURt2rpp_reverse), encoded by CGL_RS14480.
- Fumarate [cytosol] -> Fumarate [extracellular space]. (FUMtex_reverse), no gene assigned.
- D-Glucose 1-phosphate [cytosol] -> D-Glucose 1-phosphate [extracellular space]. (G1Ptex_reverse), no gene assigned.
- sn-Glycero-3-phosphoethanolamine [cytosol] -> sn-Glycero-3-phosphoethanolamine [extracellular space]. (G3PEtex_reverse), no gene assigned.
- Glycerophosphoglycerol [cytosol] -> Glycerophosphoglycerol [extracellular space]. (G3PGtex_reverse), no gene assigned.
- sn-Glycero-3-phospho-1-inositol [cytosol] -> sn-Glycero-3-phospho-1-inositol [extracellular space]. (G3PItex_reverse), no gene assigned.
- Glycerophosphoserine [cytosol] -> Glycerophosphoserine [extracellular space]. (G3PStex_reverse), no gene assigned.
- alpha-D-Galactose 1-phosphate [cytosol] -> alpha-D-Galactose 1-phosphate [extracellular space]. (GAL1Ptex_reverse), no gene assigned.
- D-Glucosamine 6-phosphate [cytosol] -> D-Glucosamine 6-phosphate [extracellular space]. (GAMAN6Ptex_reverse), no gene assigned.
- D-Glucosamine [cytosol] -> D-Glucosamine [extracellular space]. (GAMtex_reverse), no gene assigned.
- D-Gluconate [cytosol] + H+ [cytosol] -> D-Gluconate [extracellular space] + H+ [extracellular space]. (GLCNt2rpp_reverse), no gene assigned.
- D-Glucuronate 1-phosphate [cytosol] -> D-Glucuronate 1-phosphate [extracellular space]. (GLCUR1Ptex_reverse), no gene assigned.
- D-Glucuronate [cytosol] + H+ [cytosol] -> D-Glucuronate [extracellular space] + H+ [extracellular space]. (GLCURt2rpp_reverse), no gene assigned.
- L-Glutamine [cytosol] + H+ [cytosol] -> L-Glutamine [extracellular space] + H+ [extracellular space]. (GLNt2rpp_reverse), no gene assigned.
- L-Glutamate [cytosol] -> L-Glutamate [extracellular space]. (GLUtex_reverse), no gene assigned.
- D-Glyceraldehyde [cytosol] -> D-Glyceraldehyde [extracellular space]. (GLYALDtpp_reverse), no gene assigned.
- Glycerol 3-phosphate [cytosol] -> Glycerol 3-phosphate [extracellular space]. (GLYC3Ptex_reverse), no gene assigned.
- (R)-Glycerate [cytosol] + H+ [cytosol] -> (R)-Glycerate [extracellular space] + H+ [extracellular space]. (GLYCAt2rpp_reverse), no gene assigned.
- Glycerol [extracellular space] -> Glycerol [cytosol]. (GLYCtpp_reverse), no gene assigned.
- Glycine [cytosol] -> Glycine [extracellular space]. (GLYtex_reverse), no gene assigned.
- GMP [cytosol] -> GMP [extracellular space]. (GMPtex_reverse), no gene assigned.
- Guanosine [cytosol] -> Guanosine [extracellular space]. (GSNtex_reverse), no gene assigned.
- Reduced glutathione [cytosol] -> Reduced glutathione [extracellular space]. (GTHRDtex_reverse), no gene assigned.
- Guanine [cytosol] -> Guanine [extracellular space]. (GUAtpp_reverse), no gene assigned.
- H2O [cytosol] -> H2O [extracellular space]. (H2Otpp_reverse), no gene assigned.
- Hydrogen sulfide [cytosol] -> Hydrogen sulfide [extracellular space]. (H2Stex_reverse), no gene assigned.
- H2 [cytosol] -> H2 [extracellular space]. (H2tpp_reverse), no gene assigned.
- H+ [cytosol] + L-Histidine [cytosol] -> H+ [extracellular space] + L-Histidine [extracellular space]. (HISt2rpp_reverse), no gene assigned.
- L-Homoserine [cytosol] -> L-Homoserine [extracellular space]. (HOMtex_reverse), no gene assigned.
- Hypoxanthine [cytosol] -> Hypoxanthine [extracellular space]. (HYXNtpp_reverse), no gene assigned.
- H+ [cytosol] + L-Isoleucine [cytosol] -> H+ [extracellular space] + L-Isoleucine [extracellular space]. (ILEt2rpp_reverse), encoded by brnQ.
- H+ [cytosol] + Indole [cytosol] -> H+ [extracellular space] + Indole [extracellular space]. (INDOLEt2rpp_reverse), no gene assigned.
- H+ [cytosol] + L-Lactate [cytosol] -> H+ [extracellular space] + L-Lactate [extracellular space]. (L LACt2rpp reverse), no gene assigned.
- H+ [cytosol] + L-Lysine [cytosol] -> H+ [extracellular space] + L-Lysine [extracellular space]. (LYSt2pp_reverse), encoded by CGL_RS04850.
- H+ [cytosol] + L-Methionine [cytosol] -> H+ [extracellular space] + L-Methionine [extracellular space]. (METt2rpp_reverse), no gene assigned.
- Sodium [cytosol] -> Sodium [extracellular space]. (NAtex_reverse), no gene assigned.
- Nitrate [cytosol] -> Nitrate [extracellular space]. (NO3tex_reverse), encoded by narK(Cgl1190).
- Nitric oxide [cytosol] -> Nitric oxide [extracellular space]. (NOtex_reverse), no gene assigned.
- Superoxide anion [cytosol] -> Superoxide anion [extracellular space]. (O2Stex_reverse), no gene assigned.
- H+ [cytosol] + L-Phenylalanine [cytosol] -> H+ [extracellular space] + L-Phenylalanine [extracellular space]. (PHEt2rpp_reverse), no gene assigned.
- Ornithine [extracellular space] + Putrescine [cytosol] -> Ornithine [cytosol] + Putrescine [extracellular space]. (PTRCORNt7pp_reverse), no gene assigned.
- H+ [cytosol] + Thymidine [cytosol] -> H+ [extracellular space] + Thymidine [extracellular space]. (THMDt2rpp_reverse), no gene assigned.
- Urea [cytosol] -> Urea [extracellular space]. (UREAtpp_reverse), encoded by CGL_RS00500 and ureE and CGL_RS00490 and ureG.
- H+ [cytosol] + Uridine [cytosol] -> H+ [extracellular space] + Uridine [extracellular space]. (URIt2rpp_reverse), no gene assigned.
- H+ [cytosol] + L-Valine [cytosol] -> H+ [extracellular space] + L-Valine [extracellular space]. (VALt2rpp_reverse), encoded by brnQ.
- H+ [cytosol] + Xanthosine [cytosol] -> H+ [extracellular space] + Xanthosine [extracellular space]. (XTSNt2rpp_reverse), no gene assigned.